GLY transport in Acinetobacter baumannii strain 470.1822
Subsystem of iCN718 strain model 470.1822, a genome-scale metabolic model of Acinetobacter baumannii strain 470.1822. It holds 3 reactions.

reaction | equation | compartment | EC | gene rule | PMID
Glycine transport via ABC system | ATP C10H12N5O13P3 [cytosol] + Glycine [extracellular space] + H2O [cytosol] → ADP C10H12N5O10P2 [cytosol] + Glycine [cytosol] + H+ [cytosol] + Phosphate [cytosol] | several | - | - | -
Glycine reversible transport via proton symport | Glycine [extracellular space] + H+ [extracellular space] → Glycine [cytosol] + H+ [cytosol] | several | - | - | -
Glycine transport via sodium symport | Glycine [extracellular space] + Sodium [extracellular space] → Glycine [cytosol] + Sodium [cytosol] | several | - | - | -